A KEGG organism pathway
Organism: Corynebacterium ulcerans 131002 (Prokaryotes > Bacteria > Actinomycetota > Corynebacterium) (part 5 of 5)
Genes are placed on KEGG's reference pathway by orthology. The organism may not use every step.

Further reactions
  Heme <=> Heme O. Heme + H2O + trans,trans-Farnesyl diphosphate <=> Heme O + Diphosphate (R07411, EC 2.5.1.141). Catalysed by heme o synthase: ctaB (CUL131002_1192c).
  Heme O <=> Heme A. Heme O + H2O + 2 Acceptor <=> Heme A + 2 Reduced acceptor (R07412, EC 1.17.99.9). Catalysed by heme a synthase: ctaA (CUL131002_1191).
  Heme <=> Biliverdin. Heme + 6 Reduced ferredoxin + 3 Oxygen + 6 H+ <=> Biliverdin + Fe2+ + CO + 6 Oxidized ferredoxin + 3 H2O (R11579, EC 1.14.15.20). Catalysed by heme oxygenase (biliverdin-producing, ferredoxin): humO (CUL131002_1575c).
  Hydroxyproline <=> L-1-Pyrroline-3-hydroxy-5-carboxylate. Hydroxyproline + NAD+ <=> L-1-Pyrroline-3-hydroxy-5-carboxylate + NADH + H+ (R03291, EC 1.5.1.2). Catalysed by pyrroline-5-carboxylate reductase: CUL131002_0309.
  Hydroxyproline <=> L-1-Pyrroline-3-hydroxy-5-carboxylate. Hydroxyproline + NADP+ <=> L-1-Pyrroline-3-hydroxy-5-carboxylate + NADPH + H+ (R03293, EC 1.5.1.2). Catalysed by pyrroline-5-carboxylate reductase: CUL131002_0309.
  alpha-D-Ribose 1-phosphate <=> D-Ribose 5-phosphate (R01057, EC 5.4.2.2). Catalysed by phosphoglucomutase: pgm.
  UMP <=> UTP. UTP + H2O <=> UMP + Diphosphate (R00662, EC 3.6.1.-). Catalysed by nucleoside triphosphate pyrophosphatase: maf.
  UMP <=> Uridine. UMP + H2O <=> Uridine + Orthophosphate (R00963, EC 3.1.3.5). Catalysed by 5'-nucleotidase: CUL131002_1597.
  UMP <=> Uracil. UMP + Diphosphate <=> Uracil + 5-Phospho-alpha-D-ribose 1-diphosphate (R00966, EC 2.4.2.9). Catalysed by uracil phosphoribosyltransferase: upp (CUL131002_0524); pyrimidine operon attenuation protein / uracil phosphoribosyltransferase: pyrR (CUL131002_1228c).
  Thiamin diphosphate <=> Thiamin monophosphate. Thiamin diphosphate + H2O <=> Thiamin monophosphate + Orthophosphate (R00615, EC 3.6.1.-). Catalysed by ribosome biogenesis GTPase / thiamine phosphate phosphatase: rsgA.
  Thiamin diphosphate <=> Thiamin triphosphate. Thiamin diphosphate + ADP <=> Thiamin triphosphate + AMP (R11319, EC 2.7.4.3). Catalysed by adenylate kinase: adk.
  Inositol 1-phosphate <=> myo-Inositol. Inositol 1-phosphate + H2O <=> myo-Inositol + Orthophosphate (R01185, EC 3.1.3.25). Catalysed by myo-inositol-1(or 4)-monophosphatase: suhB, impA2.
  1-Phosphatidyl-D-myo-inositol <=> Phosphatidyl-myo-inositol monomannoside. GDP-D-mannose + 1-Phosphatidyl-D-myo-inositol <=> GDP + Phosphatidyl-myo-inositol monomannoside (R12038, EC 2.4.1.345). Catalysed by phosphatidyl-myo-inositol alpha-mannosyltransferase: CUL131002_1276c.
  Triacylated phosphatidyl-myo-inositol monomannoside <=> Triacylated phosphatidyl-myo-inositol dimannoside. GDP-D-mannose + Triacylated phosphatidyl-myo-inositol monomannoside <=> GDP + Triacylated phosphatidyl-myo-inositol dimannoside (R12041, EC 2.4.1.346). Catalysed by phosphatidyl-myo-inositol dimannoside synthase: pimB2 (CUL131002_1528c).
  Phosphatidyl-myo-inositol monomannoside <=> Phosphatidyl-myo-inositol dimannoside. GDP-D-mannose + Phosphatidyl-myo-inositol monomannoside <=> GDP + Phosphatidyl-myo-inositol dimannoside (R12040, EC 2.4.1.346). Catalysed by phosphatidyl-myo-inositol dimannoside synthase: pimB2.
  2-Polyprenyl-6-methoxy-1,4-benzoquinone <=> 2-Polyprenyl-3-methyl-6-methoxy-1,4-benzoquinone. 2-Polyprenyl-6-methoxy-1,4-benzoquinone + S-Adenosyl-L-methionine <=> 2-Polyprenyl-3-methyl-6-methoxy-1,4-benzoquinone + S-Adenosyl-L-homocysteine (R08774). Catalysed by demethylmenaquinone methyltransferase / 2-methoxy-6-polyprenyl-1,4-benzoquinol methylase: ubiE.
  Links Ubiquinol and Ubiquinone. 2 Ubiquinol + Oxygen + 4 H+ <=> 2 Ubiquinone + 2 H2O + 4 H+ (R11325, EC 7.1.1.7). Catalysed by cytochrome bd ubiquinol oxidase subunit I: cydA (CUL131002_1811); cytochrome bd ubiquinol oxidase subunit II: cydB (CUL131002_1812).
  meso-2,6-Diaminoheptanedioate <=> UDP-N-acetylmuramoyl-L-alanyl-gamma-D-glutamyl-meso-2,6-diaminopimelate. ATP + UDP-N-acetylmuramoyl-L-alanyl-D-glutamate + meso-2,6-Diaminoheptanedioate <=> ADP + Orthophosphate + UDP-N-acetylmuramoyl-L-alanyl-gamma-D-glutamyl-meso-2,6-diaminopimelate (R02788, EC 6.3.2.13). Catalysed by UDP-N-acetylmuramoyl-L-alanyl-D-glutamate--2,6-diaminopimelate ligase: murE (CUL131002_1509c).
  UDP-N-acetylmuramoyl-L-alanyl-gamma-D-glutamyl-meso-2,6-diaminopimelate <=> UDP-N-acetylmuramoyl-L-alanyl-D-glutamyl-6-carboxy-L-lysyl-D-alanyl-D-alanine. ATP + UDP-N-acetylmuramoyl-L-alanyl-gamma-D-glutamyl-meso-2,6-diaminopimelate + D-Alanyl-D-alanine <=> ADP + Orthophosphate + UDP-N-acetylmuramoyl-L-alanyl-D-glutamyl-6-carboxy-L-lysyl-D-alanyl-D-alanine (R04617, EC 6.3.2.10). Catalysed by UDP-N-acetylmuramoyl-tripeptide--D-alanyl-D-alanine ligase: murF (CUL131002_1508c).
  UDP-N-acetylmuramoyl-L-alanyl-D-glutamyl-6-carboxy-L-lysyl-D-alanyl-D-alanine <=> Undecaprenyl-diphospho-N-acetylmuramoyl-L-alanyl-D-glutamyl-meso-2,6-diaminopimeloyl-D-alanyl-D-alanine. UDP-N-acetylmuramoyl-L-alanyl-D-glutamyl-6-carboxy-L-lysyl-D-alanyl-D-alanine + di-trans,poly-cis-Undecaprenyl phosphate <=> UMP + Undecaprenyl-diphospho-N-acetylmuramoyl-L-alanyl-D-glutamyl-meso-2,6-diaminopimeloyl-D-alanyl-D-alanine (R05630, EC 2.7.8.13). Catalysed by phospho-N-acetylmuramoyl-pentapeptide-transferase: mraY (CUL131002_1507c).
  Undecaprenyl-diphospho-N-acetylmuramoyl-L-alanyl-D-glutamyl-meso-2,6-diaminopimeloyl-D-alanyl-D-alanine <=> Undecaprenyl-diphospho-N-acetylmuramoyl-(N-acetylglucosamine)-L-alanyl-D-glutamyl-meso-2,6-diaminopimeloyl-D-alanyl-D-alanine. Undecaprenyl-diphospho-N-acetylmuramoyl-L-alanyl-D-glutamyl-meso-2,6-diaminopimeloyl-D-alanyl-D-alanine + UDP-N-acetyl-alpha-D-glucosamine <=> Undecaprenyl-diphospho-N-acetylmuramoyl-(N-acetylglucosamine)-L-alanyl-D-glutamyl-meso-2,6-diaminopimeloyl-D-alanyl-D-alanine + UDP (R05032, EC 2.4.1.227). Catalysed by UDP-N-acetylglucosamine--N-acetylmuramyl-(pentapeptide) pyrophosphoryl-undecaprenol N-acetylglucosamine transferase: murG (CUL131002_1504c).
  Sucrose <=> D-Glucose + D-Fructose. Sucrose + H2O <=> D-Fructose + D-Glucose (R00801, EC 3.2.1.20, 3.2.1.26). Catalysed by alpha-glucosidase: malL (CUL131002_0067c); beta-fructofuranosidase: scrB (CUL131002_0851c).
  UDP-glucose <=> alpha,alpha'-Trehalose 6-phosphate. UDP-glucose + alpha-D-Glucose 6-phosphate <=> UDP + alpha,alpha'-Trehalose 6-phosphate (R02737, EC 2.4.1.15). Catalysed by trehalose 6-phosphate synthase: otsA (CUL131002_1865).
  alpha,alpha'-Trehalose 6-phosphate <=> alpha,alpha-Trehalose. alpha,alpha'-Trehalose 6-phosphate + H2O <=> alpha,alpha-Trehalose + Orthophosphate (R02778, EC 3.1.3.12). Catalysed by trehalose 6-phosphate phosphatase: otsB (CUL131002_1867).
  3-Hydroxyanthranilate <=> Cinnavalininate. 2 3-Hydroxyanthranilate + 4 Oxygen <=> Cinnavalininate + 2 Superoxide + 2 Hydrogen peroxide + 2 H+ (R02670, EC 1.11.1.6). Catalysed by catalase: katA (CUL131002_0226).
  Nicotinate D-ribonucleotide <=> Nicotinate. Nicotinate D-ribonucleotide + Diphosphate + ADP + Orthophosphate <=> Nicotinate + 5-Phospho-alpha-D-ribose 1-diphosphate + ATP + H2O + H+ (R01724, EC 6.3.4.21). Catalysed by nicotinate phosphoribosyltransferase: pncB (CUL131002_1765).
  Nicotinate <=> Nicotinamide. Nicotinamide + H2O <=> Nicotinate + Ammonia (R01268, EC 3.5.1.19). Catalysed by nicotinamidase/pyrazinamidase: yddQ (CUL131002_1744).
  Nicotinate D-ribonucleotide <=> Deamino-NAD+. Deamino-NAD+ + H2O <=> AMP + Nicotinate D-ribonucleotide (R03004, EC 3.6.1.22). Catalysed by NAD+ diphosphatase: nudC (CUL131002_0601).
  Nicotinate D-ribonucleotide <=> Nicotinate D-ribonucleoside. Nicotinate D-ribonucleotide + H2O <=> Nicotinate D-ribonucleoside + Orthophosphate (R03346, EC 3.1.3.5). Catalysed by 5'-nucleotidase: CUL131002_1597.
  Nicotinate D-ribonucleoside <=> Nicotinate. Nicotinate D-ribonucleoside + Orthophosphate <=> Nicotinate + alpha-D-Ribose 1-phosphate + H+ (R02295, EC 2.4.2.1). Catalysed by purine-nucleoside phosphorylase: deoD.
  NAD+ <=> NADP+. ATP + NAD+ <=> ADP + NADP+ (R00104, EC 2.7.1.23). Catalysed by NAD+ kinase: ppnK (CUL131002_1056).
  dGDP <=> dGTP. dGTP + Pyruvate <=> dGDP + Phosphoenolpyruvate (R01858, EC 2.7.1.40). Catalysed by pyruvate kinase: pyk.
  dGDP <=> dGMP. ATP + dGMP <=> ADP + dGDP (R02090, EC 2.7.4.8). Catalysed by guanylate kinase: gmk.
  dCDP <=> dCMP. ATP + dCMP <=> ADP + dCDP (R01665, EC 2.7.4.25). Catalysed by CMP/dCMP kinase: cmk.
  L-Alanine <=> Pyruvate. L-Alanine + NAD+ + H2O <=> Pyruvate + Ammonia + NADH + H+ (R00396, EC 1.4.1.1). Catalysed by alanine dehydrogenase: ald (CUL131002_1450c).
  L-Alanine <=> D-Alanine (R00401, EC 5.1.1.1). Catalysed by alanine racemase: alr (CUL131002_0463).
  Indole <=> L-Tryptophan. L-Serine + Indole <=> L-Tryptophan + H2O (R00674, EC 4.2.1.20). Catalysed by tryptophan synthase alpha chain: trpA; tryptophan synthase beta chain: trpB.
  Pyridoxamine phosphate <=> Pyridoxamine. ATP + Pyridoxamine <=> ADP + Pyridoxamine phosphate (R02493, EC 2.7.1.35). Catalysed by pyridoxine kinase: pdxY.
  D-Gluconic acid <=> 6-Phospho-D-gluconate. ATP + D-Gluconic acid <=> ADP + 6-Phospho-D-gluconate (R01737, EC 2.7.1.12). Catalysed by gluconokinase: idnK (CUL131002_0186c).
  O-Phospho-L-serine <=> L-Cysteine. O-Phospho-L-serine + Hydrogen sulfide <=> L-Cysteine + Orthophosphate (R07274, EC 2.5.1.47). Catalysed by cysteine synthase: CUL131002_1802.
  Thymine <=> Thymidine. Thymidine + Orthophosphate <=> Thymine + 2-Deoxy-D-ribose 1-phosphate (R01570, EC 2.4.2.4). Catalysed by thymidine phosphorylase: deoA (CUL131002_2112).
  dTTP <=> dTMP. dTTP + H2O <=> dTMP + Diphosphate (R11323, EC 3.6.1.-). Catalysed by nucleoside triphosphate pyrophosphatase: maf.
  Thymidine <=> dTMP. dTMP + H2O <=> Thymidine + Orthophosphate (R01569, EC 3.1.3.5). Catalysed by 5'-nucleotidase: CUL131002_1597.
  7,8-Diaminononanoate <=> 8-Amino-7-(carboxyamino)nonanoate. 7,8-Diaminononanoate + CO2 <=> 8-Amino-7-(carboxyamino)nonanoate (R12933, EC 6.3.3.3). Catalysed by dethiobiotin synthetase: bioD1, bioD2.
  Biotin <=> Biotinyl-5'-AMP. ATP + Biotin <=> Diphosphate + Biotinyl-5'-AMP (R01074, EC 6.3.4.15). Catalysed by BirA family transcriptional regulator, biotin operon repressor / biotin---[acetyl-CoA-carboxylase] ligase: birA (CUL131002_0544).
  Biotinyl-5'-AMP <=> Holo-[carboxylase]. Biotinyl-5'-AMP + Apo-[carboxylase] <=> AMP + Holo-[carboxylase] (R05145, EC 6.3.4.15). Catalysed by BirA family transcriptional regulator, biotin operon repressor / biotin---[acetyl-CoA-carboxylase] ligase: birA.
  Urea <=> HCO3-. Urea + 2 H2O <=> HCO3- + 2 Ammonia (R13420, EC 3.5.1.5). Catalysed by urease subunit alpha: ureC (CUL131002_2036c); urease subunit beta: ureB (CUL131002_2037c); urease subunit gamma: ureA (CUL131002_2038c).
  HCO3- <=> CO2. HCO3- + H+ <=> CO2 + H2O (R10092, EC 4.2.1.1). Catalysed by carbonic anhydrase: cynT (CUL131002_0633), bca (CUL131002_1878c).
  ADP-glucose <=> alpha-Maltose 1-phosphate. ADP-glucose + D-Glucose 1-phosphate <=> ADP + alpha-Maltose 1-phosphate (R11530, EC 2.4.1.342). Catalysed by alpha-maltose-1-phosphate synthase: glgA (CUL131002_0853c).
  alpha-Maltose 1-phosphate <=> Amylose. alpha-Maltose 1-phosphate + Amylose(n) <=> Orthophosphate + Amylose(n+2) (R09994, EC 2.4.99.16). Catalysed by starch synthase (maltosyl-transferring): glgE (CUL131002_0925c).
  Maltose <=> D-Glucose. Maltose + H2O <=> 2 D-Glucose (R00028, EC 3.2.1.20). Catalysed by alpha-glucosidase: malL.
  Maltose <=> D-Glucose. Amylose + n D-Glucose <=> n Maltose (R05196, EC 2.4.1.25). Catalysed by 4-alpha-glucanotransferase: malQ.
  Tetrahydrobiopterin <=> 7,8-Dihydrobiopterin. Tetrahydrobiopterin + NADP+ <=> 7,8-Dihydrobiopterin + NADPH + H+ (R11765, EC 1.5.1.3). Catalysed by dihydrofolate reductase: folA.
  Galactosylceramide <=> GM4. Galactosylceramide + N-Acetylneuraminate <=> GM4 + H2O (R04018, EC 3.2.1.18). Catalysed by sialidase-1: nanH (CUL131002_0438).
  Reduced FMN <=> FMN. Reduced FMN + NADP+ <=> FMN + NADPH + H+ (R05706, EC 1.5.1.38). Catalysed by FMN reductase: CUL131002_1253, azoR.
  Propanoate <=> Propanoyl phosphate. ATP + Propanoate <=> ADP + Propanoyl phosphate (R01353, EC 2.7.2.1). Catalysed by acetate kinase: ackA.
  D-Tagatose 6-phosphate <=> D-Tagatose 1,6-bisphosphate. D-Tagatose 6-phosphate + ATP <=> D-Tagatose 1,6-bisphosphate + ADP (R03236, EC 2.7.1.11). Catalysed by ATP-dependent phosphofructokinase / diphosphate-dependent phosphofructokinase: pfkA.
  myo-Inositol 4-phosphate <=> myo-Inositol. myo-Inositol 4-phosphate + H2O <=> myo-Inositol + Orthophosphate (R01186, EC 3.1.3.25). Catalysed by myo-inositol-1(or 4)-monophosphatase: suhB, impA2.
  Glycerone <=> Glycerone phosphate. Phosphoenolpyruvate + Glycerone <=> Pyruvate + Glycerone phosphate (R01012, EC 2.7.1.121). Catalysed by phosphoenolpyruvate---glycerone phosphotransferase subunit DhaK: dhaK (CUL131002_1157c); phosphoenolpyruvate---glycerone phosphotransferase subunit DhaL: dak (CUL131002_1156c); phosphoenolpyruvate---glycerone phosphotransferase subunit DhaM: levD (CUL131002_1155c).
  Putrescine <=> 4-Aminobutyraldehyde. Putrescine + Oxygen + H2O <=> 4-Aminobutyraldehyde + Ammonia + Hydrogen peroxide (R01151, EC 1.4.3.10). Catalysed by putrescine oxidase: CUL131002_2202c.
  3,4-Dihydroxymandelaldehyde <=> 3,4-Dihydroxyphenylethyleneglycol. 3,4-Dihydroxyphenylethyleneglycol + NAD+ <=> 3,4-Dihydroxymandelaldehyde + NADH + H+ (R04880, EC 1.1.1.1). Catalysed by alcohol dehydrogenase, propanol-preferring: adhA.
  3'-Phosphoadenylyl sulfate <=> Adenylyl sulfate. 3'-Phosphoadenylyl sulfate + H2O <=> Adenylyl sulfate + Orthophosphate (R00508, EC 3.1.3.7). Catalysed by 3'(2'), 5'-bisphosphate nucleotidase: cysQ (CUL131002_0690c); bifunctional oligoribonuclease and PAP phosphatase NrnA: CUL131002_1374c.
  UDP-L-arabinose <=> UDP-L-arabinofuranose (R09009, EC 5.4.99.9). Catalysed by UDP-galactopyranose mutase: glf.
  Raffinose <=> Melibiose. Raffinose + H2O <=> Melibiose + D-Fructose (R02410, EC 3.2.1.26). Catalysed by beta-fructofuranosidase: scrB.
  Stachyose <=> D-Gal alpha 1->6D-Gal alpha 1->6D-Glucose. Stachyose + H2O <=> D-Gal alpha 1->6D-Gal alpha 1->6D-Glucose + D-Fructose (R03635, EC 3.2.1.26). Catalysed by beta-fructofuranosidase: scrB.
  sn-Glycerol 3-phosphate <=> Glycerol. sn-Glycerol 3-phosphate + H2O <=> Glycerol + Orthophosphate (R00841, EC 3.1.3.21). Catalysed by glycerol-1-phosphatase: nagD (CUL131002_1053).
  sn-Glycerol 3-phosphate <=> Glycerone phosphate. sn-Glycerol 3-phosphate + NAD+ <=> Glycerone phosphate + NADH + H+ (R00842, EC 1.1.1.94). Catalysed by glycerol-3-phosphate dehydrogenase (NAD(P)+): gpsA (CUL131002_0998).
  sn-Glycerol 3-phosphate <=> Glycerone phosphate. sn-Glycerol 3-phosphate + NADP+ <=> Glycerone phosphate + NADPH + H+ (R00844, EC 1.1.1.94). Catalysed by glycerol-3-phosphate dehydrogenase (NAD(P)+): gpsA.
  sn-Glycerol 3-phosphate <=> Glycerol. ATP + Glycerol <=> ADP + sn-Glycerol 3-phosphate (R00847, EC 2.7.1.30). Catalysed by glycerol kinase: glpK (CUL131002_0126c).
  sn-Glycerol 3-phosphate <=> Glycerone phosphate. sn-Glycerol 3-phosphate + FAD <=> Glycerone phosphate + FADH2 (R00848, EC 1.1.5.3). Catalysed by glycerol-3-phosphate dehydrogenase: glpD (CUL131002_1983c).
  N-Acetyl-D-glucosamine 6-phosphate <=> D-Glucosamine 6-phosphate. N-Acetyl-D-glucosamine 6-phosphate + H2O <=> D-Glucosamine 6-phosphate + Acetate (R02059, EC 3.5.1.25). Catalysed by N-acetylglucosamine-6-phosphate deacetylase: nagA1 (CUL131002_2185c).
  N-Acetyl-D-glucosamine 6-phosphate <=> N-Acetyl-D-mannosamine 6-phosphate (R02087, EC 5.1.3.9). Catalysed by N-acylglucosamine-6-phosphate 2-epimerase: nanE (CUL131002_2186c).
  CDP-diacylglycerol <=> Phosphatidylglycerophosphate. CDP-diacylglycerol + sn-Glycerol 3-phosphate <=> CMP + Phosphatidylglycerophosphate (R01801, EC 2.7.8.5). Catalysed by CDP-diacylglycerol---glycerol-3-phosphate 3-phosphatidyltransferase: CUL131002_1278c, pgsA2 (CUL131002_1356c).
  Cardiolipin <=> Phosphatidylglycerol. 2 Phosphatidylglycerol <=> Cardiolipin + Glycerol (R07390, EC 2.7.8.-). Catalysed by cardiolipin synthase A/B: cls (CUL131002_1938).
  D-Glucose 6-phosphate <=> D-Glucose. ATP + D-Glucose <=> ADP + D-Glucose 6-phosphate (R00299, EC 2.7.1.2). Catalysed by glucokinase: glk, nanK.
  D-Glucose 6-phosphate <=> D-Fructose 6-phosphate (R00771, EC 5.3.1.9). Catalysed by glucose-6-phosphate isomerase: pgi.
  D-Glucose 6-phosphate <=> 1D-myo-Inositol 3-phosphate (R07324, EC 5.5.1.4). Catalysed by myo-inositol-1-phosphate synthase: ino1 (CUL131002_0093c).
  Cys-Gly <=> Glycine + L-Cysteine. Cys-Gly + H2O <=> L-Cysteine + Glycine (R00899, EC 3.4.11.1, 3.4.11.2). Catalysed by leucyl aminopeptidase: pepB (CUL131002_1546); aminopeptidase N: pepN (CUL131002_1707).
  R-S-Cysteinylglycine <=> S-Substituted L-cysteine. R-S-Cysteinylglycine + H2O <=> S-Substituted L-cysteine + Glycine (R04951, EC 3.4.11.1, 3.4.11.2). Catalysed by leucyl aminopeptidase: pepB; aminopeptidase N: pepN.
  Glutathione disulfide <=> Glutathione. Hydrogen peroxide + 2 Glutathione <=> Glutathione disulfide + 2 H2O (R00274, EC 1.11.1.9). Catalysed by glutathione peroxidase: gpx (CUL131002_1839c).
  Nitroalkane <=> Nitrite. Ethylnitronate + Oxygen + Reduced FMN <=> Acetaldehyde + Nitrite + FMN + H2O (R00025, EC 1.13.12.16). Catalysed by nitronate monooxygenase: yrpB (CUL131002_0758).
  Peptide <=> L-Proline. Peptide + H2O <=> L-Proline + Peptide (R00135, EC 3.4.11.5). Catalysed by proline iminopeptidase: pipA (CUL131002_0754).
  L-Asparagine <=> L-Aspartate. L-Asparagine + H2O <=> L-Aspartate + Ammonia (R00485, EC 3.5.1.1). Catalysed by L-asparaginase: ansA1 (CUL131002_0418), ansA2 (CUL131002_1492).
  L-Asparagine <=> L-Aspartate. ATP + L-Aspartate + L-Glutamine + H2O <=> AMP + Diphosphate + L-Asparagine + L-Glutamate (R00578, EC 6.3.5.4). Catalysed by asparagine synthase (glutamine-hydrolysing): asnB (CUL131002_1539).
  ITP <=> IMP. ITP + H2O <=> IMP + Diphosphate (R00720, EC 3.6.1.66). Catalysed by XTP/dITP diphosphohydrolase: CUL131002_1758c.
  ITP <=> IDP. ATP + IDP <=> ADP + ITP (R00722, EC 2.7.4.6). Catalysed by nucleoside-diphosphate kinase: ndk.
  Ethanol <=> Acetaldehyde. Ethanol + NAD+ <=> Acetaldehyde + NADH + H+ (R00754, EC 1.1.1.1). Catalysed by alcohol dehydrogenase, propanol-preferring: adhA.
  Dolichyl phosphate D-mannose <=> GDP-mannose + Dolichyl phosphate. GDP-mannose + Dolichyl phosphate <=> GDP + Dolichyl phosphate D-mannose (R01009, EC 2.4.1.83). Catalysed by dolichol-phosphate mannosyltransferase: ppm1 (CUL131002_1113c).
  D-Ribose <=> D-Ribose 5-phosphate. ATP + D-Ribose <=> ADP + D-Ribose 5-phosphate (R01051, EC 2.7.1.15). Catalysed by ribokinase: rbsK (CUL131002_0539c).
  O-Acetyl-L-homoserine <=> L-Homocysteine. O-Acetyl-L-homoserine + Hydrogen sulfide <=> L-Homocysteine + Acetate (R01287, EC 2.5.1.49). Catalysed by O-acetylhomoserine (thiol)-lyase: met.
  Cob(I)alamin <=> Cobamide coenzyme. ATP + Cob(I)alamin <=> Triphosphate + Cobamide coenzyme (R01492, EC 2.5.1.17). Catalysed by cob(I)alamin adenosyltransferase: yvqK; cob(I)alamin adenosyltransferase: cobO.
  Deoxycytidine <=> dCMP. dCMP + H2O <=> Deoxycytidine + Orthophosphate (R01664, EC 3.1.3.5). Catalysed by 5'-nucleotidase: CUL131002_1597.
  (R)-S-Lactoylglutathione <=> (R)-Lactate. (R)-S-Lactoylglutathione + H2O <=> Glutathione + (R)-Lactate (R01736, EC 3.1.2.6). Catalysed by hydroxyacylglutathione hydrolase: gloB (CUL131002_1256c).
  O-Acetyl-L-homoserine <=> L-Homoserine. Acetyl-CoA + L-Homoserine <=> CoA + O-Acetyl-L-homoserine (R01776, EC 2.3.1.31). Catalysed by homoserine O-acetyltransferase/O-succinyltransferase: metX.
  O-Acetyl-L-homoserine <=> L-Homocysteine. O-Acetyl-L-homoserine + Thiosulfate + Thioredoxin + H+ <=> L-Homocysteine + Sulfite + Thioredoxin disulfide + Acetate (R02026). Catalysed by O-acetylhomoserine (thiol)-lyase: met.
  Nicotinamide-beta-riboside <=> Nicotinamide. Nicotinamide-beta-riboside + Orthophosphate <=> Nicotinamide + alpha-D-Ribose 1-phosphate (R02294, EC 2.4.2.1). Catalysed by purine-nucleoside phosphorylase: deoD.
  Nicotinamide-beta-riboside <=> Nicotinamide D-ribonucleotide. Nicotinamide D-ribonucleotide + H2O <=> Nicotinamide-beta-riboside + Orthophosphate (R02323, EC 3.1.3.5). Catalysed by 5'-nucleotidase: CUL131002_1597.
  Nicotinamide D-ribonucleotide <=> NAD+. NAD+ + H2O <=> AMP + Nicotinamide D-ribonucleotide (R00103, EC 3.6.1.22). Catalysed by NAD+ diphosphatase: nudC.
  Nicotinamide D-ribonucleotide <=> NAD+. ATP + Nicotinamide D-ribonucleotide <=> Diphosphate + NAD+ (R00137, EC 2.7.7.18). Catalysed by nicotinate-nucleotide adenylyltransferase: nadD.
  Nicotinamide D-ribonucleotide <=> Nicotinate D-ribonucleotide. Nicotinamide D-ribonucleotide + H2O <=> Nicotinate D-ribonucleotide + Ammonia (R02322, EC 3.5.1.42). Catalysed by nicotinamide-nucleotide amidase: cinA (CUL131002_1355c).
  Deoxycytidine <=> Deoxyuridine. Deoxycytidine + H2O <=> Deoxyuridine + Ammonia (R02485, EC 3.5.4.5). Catalysed by cytidine deaminase: cdd.
  Deoxyuridine <=> dUMP. dUMP + H2O <=> Deoxyuridine + Orthophosphate (R02102, EC 3.1.3.5). Catalysed by 5'-nucleotidase: CUL131002_1597.
  Deoxyuridine <=> Uracil. Deoxyuridine + Orthophosphate <=> Uracil + 2-Deoxy-D-ribose 1-phosphate (R02484, EC 2.4.2.4, 2.4.2.1). Catalysed by thymidine phosphorylase: deoA; purine-nucleoside phosphorylase: deoD.
  beta-D-Fructose 6-phosphate <=> alpha-D-Glucose 6-phosphate. alpha-D-Glucose 6-phosphate <=> beta-D-Fructose 6-phosphate (R02740, EC 5.3.1.9). Catalysed by glucose-6-phosphate isomerase: pgi.
  2-Deoxy-D-ribose 5-phosphate <=> D-Glyceraldehyde 3-phosphate. 2-Deoxy-D-ribose 5-phosphate <=> D-Glyceraldehyde 3-phosphate + Acetaldehyde (R01066, EC 4.1.2.4). Catalysed by deoxyribose-phosphate aldolase: deoC1 (CUL131002_0213), deoC2 (CUL131002_0292).
  2-Deoxy-D-ribose 5-phosphate <=> Deoxyribose. 2-Deoxy-D-ribose 5-phosphate + ADP <=> Deoxyribose + ATP (R02750, EC 2.7.1.15). Catalysed by ribokinase: rbsK.
  UDP-N-acetylmuramoyl-L-alanine <=> UDP-N-acetylmuramoyl-L-alanyl-D-glutamate. ATP + UDP-N-acetylmuramoyl-L-alanine + D-Glutamate <=> ADP + Orthophosphate + UDP-N-acetylmuramoyl-L-alanyl-D-glutamate (R02783, EC 6.3.2.9). Catalysed by UDP-N-acetylmuramoylalanine--D-glutamate ligase: murD2 (CUL131002_1506c).
  UDP-N-acetylmuramoyl-L-alanyl-gamma-D-glutamyl-L-lysine <=> UDPMurNAc(oyl-L-Ala-D-gamma-Glu-L-Lys-D-Ala-D-Ala). ATP + UDP-N-acetylmuramoyl-L-alanyl-gamma-D-glutamyl-L-lysine + D-Alanyl-D-alanine <=> ADP + Orthophosphate + UDPMurNAc(oyl-L-Ala-D-gamma-Glu-L-Lys-D-Ala-D-Ala) (R04573, EC 6.3.2.10). Catalysed by UDP-N-acetylmuramoyl-tripeptide--D-alanyl-D-alanine ligase: murF.
  UDPMurNAc(oyl-L-Ala-D-gamma-Glu-L-Lys-D-Ala-D-Ala) <=> MurAc(oyl-L-Ala-D-gamma-Glu-L-Lys-D-Ala-D-Ala)-diphospho-undecaprenol. UDPMurNAc(oyl-L-Ala-D-gamma-Glu-L-Lys-D-Ala-D-Ala) + di-trans,poly-cis-Undecaprenyl phosphate <=> UMP + MurAc(oyl-L-Ala-D-gamma-Glu-L-Lys-D-Ala-D-Ala)-diphospho-undecaprenol (R05629, EC 2.7.8.13). Catalysed by phospho-N-acetylmuramoyl-pentapeptide-transferase: mraY.
  MurAc(oyl-L-Ala-D-gamma-Glu-L-Lys-D-Ala-D-Ala)-diphospho-undecaprenol <=> Undecaprenyl-diphospho-N-acetylmuramoyl-(N-acetylglucosamine)-L-alanyl-gamma-D-glutamyl-L-lysyl-D-alanyl-D-alanine. MurAc(oyl-L-Ala-D-gamma-Glu-L-Lys-D-Ala-D-Ala)-diphospho-undecaprenol + UDP-N-acetyl-alpha-D-glucosamine <=> Undecaprenyl-diphospho-N-acetylmuramoyl-(N-acetylglucosamine)-L-alanyl-gamma-D-glutamyl-L-lysyl-D-alanyl-D-alanine + UDP (R05662, EC 2.4.1.227). Catalysed by UDP-N-acetylglucosamine--N-acetylmuramyl-(pentapeptide) pyrophosphoryl-undecaprenol N-acetylglucosamine transferase: murG.
  Undecaprenyl-diphospho-N-acetylmuramoyl-(N-acetylglucosamine)-L-alanyl-gamma-D-glutamyl-L-lysyl-D-alanyl-D-alanine <=> Undecaprenyl-diphospho-N-acetylmuramoyl-(N-acetylglucosamine)-L-alanyl-D-isoglutaminyl-L-lysyl-D-alanyl-D-alanine. ATP + Undecaprenyl-diphospho-N-acetylmuramoyl-(N-acetylglucosamine)-L-alanyl-gamma-D-glutamyl-L-lysyl-D-alanyl-D-alanine + Ammonia <=> ADP + Orthophosphate + Undecaprenyl-diphospho-N-acetylmuramoyl-(N-acetylglucosamine)-L-alanyl-D-isoglutaminyl-L-lysyl-D-alanyl-D-alanine (R05030, EC 6.3.5.13). Catalysed by lipid II isoglutaminyl synthase (glutamine-hydrolysing): cobQ1 (CUL131002_0204c); lipid II isoglutaminyl synthase (glutamine-hydrolysing): murD1 (CUL131002_0205c).
  XTP <=> Xanthosine 5'-phosphate. XTP + H2O <=> Xanthosine 5'-phosphate + Diphosphate (R02720, EC 3.6.1.66). Catalysed by XTP/dITP diphosphohydrolase: CUL131002_1758c.
  Pantetheine <=> Pantetheine 4'-phosphate. ATP + Pantetheine <=> ADP + Pantetheine 4'-phosphate (R02971, EC 2.7.1.33). Catalysed by type I pantothenate kinase: coaA.
  3-Mercaptolactate <=> Mercaptopyruvate. 3-Mercaptolactate + NAD+ <=> Mercaptopyruvate + NADH + H+ (R03104, EC 1.1.1.27). Catalysed by L-lactate dehydrogenase: ldhA, ldh.
  UDP-N-acetylmuramoyl-L-alanine <=> UDP-N-acetylmuramate. ATP + UDP-N-acetylmuramate + L-Alanine <=> ADP + Orthophosphate + UDP-N-acetylmuramoyl-L-alanine (R03193, EC 6.3.2.8). Catalysed by UDP-N-acetylmuramate--alanine ligase: murC (CUL131002_1503c).
  Carbamate <=> Carbamoyl phosphate. ATP + Carbamate <=> ADP + Carbamoyl phosphate (R01395, EC 6.3.5.5). Catalysed by carbamoyl-phosphate synthase large subunit: carB; carbamoyl-phosphate synthase small subunit: carA.
  D-Allose 6-phosphate <=> D-Allulose 6-phosphate (R09030, EC 5.3.1.6). Catalysed by ribose 5-phosphate isomerase B: ripB.
  L-Selenocysteine <=> L-Alanine + Hydrogen selenide. L-Selenocysteine + Reduced acceptor <=> Hydrogen selenide + L-Alanine + Acceptor (R03599, EC 4.4.1.16). Catalysed by cysteine desulfurase / selenocysteine lyase: sufS (CUL131002_1183c).
  Glutaminyl-tRNA <=> L-Glutamyl-tRNA(Gln). Glutaminyl-tRNA + L-Glutamate + Orthophosphate + ADP <=> L-Glutamyl-tRNA(Gln) + L-Glutamine + ATP + H2O (R03905, EC 6.3.5.7). Catalysed by aspartyl-tRNA(Asn)/glutamyl-tRNA(Gln) amidotransferase subunit A: gatA (CUL131002_0939); aspartyl-tRNA(Asn)/glutamyl-tRNA(Gln) amidotransferase subunit B: gatB (CUL131002_0949); aspartyl-tRNA(Asn)/glutamyl-tRNA(Gln) amidotransferase subunit C: gatC (CUL131002_0938).
  GM3 <=> Lactosylceramide. Lactosylceramide + N-Acetylneuraminate <=> GM3 + H2O (R03491, EC 3.2.1.18). Catalysed by sialidase-1: nanH.
  Selenohomocysteine <=> L-Selenomethionine. Selenohomocysteine + 5-Methyltetrahydropteroyltri-L-glutamate <=> L-Selenomethionine + Tetrahydropteroyltri-L-glutamate (R09365, EC 2.1.1.13). Catalysed by 5-methyltetrahydrofolate--homocysteine methyltransferase: metH.
  L-Selenomethionine <=> Selenomethionyl-tRNA(Met). ATP + L-Selenomethionine + tRNA(Met) <=> AMP + Diphosphate + Selenomethionyl-tRNA(Met) (R04773, EC 6.1.1.10). Catalysed by methionyl-tRNA synthetase: metG (CUL131002_0735).
  trans-3-Chloroallyl aldehyde <=> trans-3-Chloro-2-propene-1-ol. trans-3-Chloro-2-propene-1-ol + NAD+ <=> trans-3-Chloroallyl aldehyde + NADH + H+ (R05233, EC 1.1.1.1). Catalysed by alcohol dehydrogenase, propanol-preferring: adhA.
  cis-3-Chloroallyl aldehyde <=> cis-3-Chloro-2-propene-1-ol. cis-3-Chloro-2-propene-1-ol + NAD+ <=> cis-3-Chloroallyl aldehyde + NADH + H+ (R05234, EC 1.1.1.1). Catalysed by alcohol dehydrogenase, propanol-preferring: adhA.
  Cobalt-precorrin 3 <=> Cobalt-precorrin 4. Cobalt-precorrin 3 + S-Adenosyl-L-methionine <=> Cobalt-precorrin 4 + S-Adenosyl-L-homocysteine (R05809, EC 2.1.1.131). Catalysed by precorrin-2 C20-methyltransferase / precorrin-3B C17-methyltransferase: cobJ.
  (S)-2-Aminobutanoate <=> 2-Oxobutanoate. (S)-2-Aminobutanoate + 2-Oxoglutarate <=> 2-Oxobutanoate + L-Glutamate (R10991, EC 2.6.1.42). Catalysed by branched-chain amino acid aminotransferase: ilvE.

Other genes on the map
  atpB (CUL131002_0911): ATP synthase subunit a [K02108]
  atpF (CUL131002_0913): ATP synthase subunit b [K02109]
  atpE (CUL131002_0912): ATP synthase subunit C [K02110]
  atpA (CUL131002_0915): ATP synthase subunit alpha [K02111; EC 7.1.2.2, 7.2.2.1]
  atpD (CUL131002_0917): ATP synthase subunit beta [K02112; EC 7.1.2.2, 7.2.2.1]
  atpH (CUL131002_0914): F0F1 ATP synthase subunit delta [K02113]
  atpC (CUL131002_0918): ATP synthase epsilon chain [K02114]
  atpG (CUL131002_0916): ATP synthase gamma chain [K02115]
  ctaD (CUL131002_1773c): Cytochrome C oxidase polypeptide I [K02274; EC 7.1.1.9]
  ctaC (CUL131002_1538c): Cytochrome c oxidase subunit II [K02275; EC 7.1.1.9]
  ctaE (CUL131002_1536c): Cytochrome c oxidase subunit III [K02276; EC 7.1.1.9]
  nagB (CUL131002_2184c): Glucosamine-6-phosphate deaminase [K02564; EC 3.5.99.6]
  ftsI (CUL131002_1510c): Penicillin-binding protein [K03587; EC 3.4.16.4]
  ndh (CUL131002_1104c): NADH dehydrogenase [K03885; EC 1.6.5.9]
  qcrC (CUL131002_1535c): Ubiquinol-cytochrome C reductase cytochrome C subunit [K03889; EC 7.1.1.8]
  qcrA (CUL131002_1534c): Ubiquinol-cytochrome C reductase iron-sulfur subunit [K03890; EC 7.1.1.8]
  qcrB (CUL131002_1533c): Ubiquinol-cytochrome C reductase cytochrome B subunit [K03891; EC 7.1.1.8]
  pbpA (CUL131002_0050c): Penicillin-binding protein A [K05364]
  dacA (CUL131002_0519c): D-alanyl-D-alanine carboxypeptidase [K07258; EC 3.4.16.4]
  pbp4 (CUL131002_1908c): D-alanyl-D-alanine carboxypeptidase [K07259; EC 3.4.16.4, 3.4.21.-]
  aftA (CUL131002_0134c): Arabinofuranosyl transferase A [K13686; EC 2.4.2.46]
  CUL131002_2080c: Hypothetical protein [K13687; EC 2.4.2.-]
  desA3 (CUL131002_0583): Stearoyl-CoA 9-desaturase [K22769; EC 1.14.19.-]
  CUL131002_0582: Stearoyl-CoA 9-desaturase electron transfer partner [K22770]
  ctaF (CUL131002_1537c): Cytochrome c oxidase polypeptide 4 [K27109; EC 7.1.1.9]
  lytR1 (CUL131002_0559c): cell wall biosynthesis protein [K27775]

This pathway is Metabolic pathways - Corynebacterium ulcerans 131002.
KEGG pathway cuj01100

Modules complete in this genome
  Valine/isoleucine biosynthesis, pyruvate => valine / 2-oxobutanoate => isoleucine (M00019)
  Serine biosynthesis, glycerate-3P => serine (M00020)
  Cysteine biosynthesis, serine => cysteine (M00021)
  Shikimate pathway, phosphoenolpyruvate + erythrose-4P => chorismate (M00022)
  Tryptophan biosynthesis, chorismate => tryptophan (M00023)
  C10-C20 isoprenoid biosynthesis, bacteria (M00364)
  C10-C20 isoprenoid biosynthesis, archaea (M00365)
  Histidine biosynthesis, PRPP => histidine (M00026)
  Ornithine biosynthesis, glutamate => ornithine (M00028)
  De novo purine biosynthesis, PRPP + glutamine => IMP (M00048)
  Adenine ribonucleotide biosynthesis, IMP => ADP,ATP (M00049)
  Guanine ribonucleotide biosynthesis, IMP => GDP,GTP (M00050)
  Deoxyribonucleotide biosynthesis, ADP/GDP/CDP/UDP => dATP/dGTP/dCTP/dUTP (M00053)
  beta-Oxidation, acyl-CoA synthesis (M00086)
  C1-unit interconversion, prokaryotes (M00140)
  Citrate cycle, first carbon oxidation, oxaloacetate => 2-oxoglutarate (M00010)
  Citrate cycle, second carbon oxidation, 2-oxoglutarate => oxaloacetate (M00011)
  Glycolysis, core module involving three-carbon compounds (M00002)
  Gluconeogenesis, oxaloacetate => fructose-6P (M00003)
  Pentose phosphate pathway (Pentose phosphate cycle) (M00004)
  PRPP biosynthesis, ribose-5P => PRPP (M00005)
  Pentose phosphate pathway, oxidative phase, glucose-6P => ribulose-5P (M00006)
  Glycolysis (Embden-Meyerhof pathway), glucose => pyruvate (M00001)
  Pentose phosphate pathway, non-oxidative phase, fructose-6P => ribose-5P (M00007)
  Citrate cycle (TCA cycle, Krebs cycle) (M00009)
  Proline biosynthesis, glutamate => proline (M00015)
  Lysine biosynthesis, succinyl-DAP pathway, aspartate => lysine (M00016)
  Threonine biosynthesis, aspartate => homoserine => threonine (M00018)
  Coenzyme A biosynthesis, pantothenate => CoA (M00120)
  Cobalamin biosynthesis, cobyrinate a,c-diamide => cobalamin (M00122)
  Biotin biosynthesis, pimeloyl-ACP/CoA => biotin (M00123)
  C5 isoprenoid biosynthesis, non-mevalonate pathway (M00096)
  Propanoyl-CoA metabolism, propanoyl-CoA => succinyl-CoA (M00741)
  Cytochrome bc1 complex respiratory unit (M00151)
  Cytochrome c oxidase, prokaryotes (M00155)
  UDP-Glc biosynthesis, Glc => UDP-Glc (M00549)
  Betaine biosynthesis, choline => betaine (M00555)
  Glycine cleavage system (M00621)
  Galactose degradation, Leloir pathway, galactose => alpha-D-glucose-1P (M00632)
  UDP-Gal biosynthesis, Gal => UDP-Gal (M00554)
  Isoleucine biosynthesis, threonine => 2-oxobutanoate => isoleucine (M00570)
  F-type ATPase, prokaryotes and chloroplasts (M00157)
  Biotin biosynthesis, BioW pathway, pimelate => pimeloyl-CoA => biotin (M00577)
  Phosphate acetyltransferase-acetate kinase pathway, acetyl-CoA => acetate (M00579)
  Leucine biosynthesis, 2-oxoisovalerate => 2-oxoisocaproate (M00432)
  Fatty acid biosynthesis, elongation (M00083)
  CAM (Crassulacean acid metabolism), dark (M00168)
  Pyruvate oxidation, pyruvate => acetyl-CoA (M00307)
  Arginine biosynthesis, ornithine => arginine (M00844)
  Glycogen degradation, glycogen => glucose-6P (M00855)
  dTDP-L-Rha biosynthesis, Glc-1P => dTDP-L-Rha (M00793)
  Lipoic acid biosynthesis, plants and bacteria, octanoyl-ACP => dihydrolipoyl-E2/H (M00881)
  Pyrimidine deoxyribonucleotide biosynthesis, UDP => dTTP (M00938)
  Heme biosynthesis, bacteria, glutamyl-tRNA => coproporphyrin III => heme (M00926)
  UDP-GlcNAc biosynthesis, prokaryotes, Fru-6P => UDP-GlcNAc (M00909)
  Pyridoxal phosphate biosynthesis, R5P + glyceraldehyde-3P + glutamine => pyridoxal-P (M00916)
  UDP-MurNAc biosynthesis, Fru-6P => UDP-MurNAc (M00995)
  Galactofuranan biosynthesis, decaprenyl phosphate + UDP-GlcNAc (+ dTDP-Rha/UDP-Galf) => GL-5 (M00888)
  Mycolic acid biosynthesis, meromycolic acid + alpha-carboxyacyl-CoA + trehalose => TMM => TDM/mAGP/GMM (M00887)
  UDP-Galf biosynthesis, UDP-Glc => UDP-Galf (M01004)
  GDP-Man biosynthesis, Fru-6P => GDP-Man (M01000)

Related pathways
  Glycolysis / Gluconeogenesis; Citrate cycle (TCA cycle); Pentose phosphate pathway; Pentose and glucuronate interconversions; Fructose and mannose metabolism; Galactose metabolism; Ascorbate and aldarate metabolism; Fatty acid biosynthesis; Fatty acid degradation; Ubiquinone and other terpenoid-quinone biosynthesis; Oxidative phosphorylation; Arginine biosynthesis; Purine metabolism; Pyrimidine metabolism; Alanine, aspartate and glutamate metabolism; Glycine, serine and threonine metabolism; Monobactam biosynthesis; Cysteine and methionine metabolism; Valine, leucine and isoleucine degradation; Valine, leucine and isoleucine biosynthesis; Lysine biosynthesis; Lysine degradation; Arginine and proline metabolism; Carbapenem biosynthesis; Histidine metabolism; Tyrosine metabolism; Tryptophan metabolism; Phenylalanine, tyrosine and tryptophan biosynthesis; Novobiocin biosynthesis; beta-Alanine metabolism; Taurine and hypotaurine metabolism; Selenocompound metabolism; Cyanoamino acid metabolism; D-Amino acid metabolism; Glutathione metabolism; Starch and sucrose metabolism; Other glycan degradation; Other types of O-glycan biosynthesis; Mannose type O-glycan biosynthesis; Amino sugar and nucleotide sugar metabolism; Streptomycin biosynthesis; Polyketide sugar unit biosynthesis; Acarbose and validamycin biosynthesis; O-Antigen nucleotide sugar biosynthesis; O-Antigen repeat unit biosynthesis; Exopolysaccharide biosynthesis; Peptidoglycan biosynthesis; Teichoic acid biosynthesis; Glycerolipid metabolism; Inositol phosphate metabolism; Glycerophospholipid metabolism; Sphingolipid metabolism; Pyruvate metabolism; Chloroalkane and chloroalkene degradation; Naphthalene degradation; Glyoxylate and dicarboxylate metabolism; Nitrotoluene degradation; Propanoate metabolism; Butanoate metabolism; C5-Branched dibasic acid metabolism; One carbon pool by folate; Methane metabolism; Carbon fixation by Calvin cycle; Other carbon fixation pathways; Thiamine metabolism; Riboflavin metabolism; Vitamin B6 metabolism; Nicotinate and nicotinamide metabolism; Pantothenate and CoA biosynthesis; Biotin metabolism; Lipoic acid metabolism; Folate biosynthesis; Porphyrin metabolism; Terpenoid backbone biosynthesis; Carotenoid biosynthesis; Nitrogen metabolism; Sulfur metabolism; Biosynthesis of unsaturated fatty acids
